Pathway: Valine, leucine and isoleucine degradation - Bifidobacterium longum subsp. infantis 157F
KEGG pathway blf00280
Organism: Bifidobacterium longum subsp. infantis 157F (Prokaryotes > Bacteria > Actinomycetota > Bifidobacterium)
Projected from a reference pathway through KEGG orthologs, so not all of it need apply to this organism.
Class: Metabolism > Amino acid metabolism

## Reactions
- L-Leucine <=> 4-Methyl-2-oxopentanoate. L-Leucine + 2-Oxoglutarate <=> 4-Methyl-2-oxopentanoate + L-Glutamate (R01090, EC 2.6.1.42). Catalysed by branched-chain amino acid aminotransferase: BLIF_0803.
- Enzyme N6-(dihydrolipoyl)lysine => Enzyme N6-(lipoyl)lysine. Enzyme N6-(dihydrolipoyl)lysine + NAD+ <=> Enzyme N6-(lipoyl)lysine + NADH + H+ (R07618, EC 1.8.1.4). Catalysed by dihydrolipoyl dehydrogenase: BLIF_0561.
- Propanoyl-CoA => (S)-Methylmalonyl-CoA. ATP + Propanoyl-CoA + HCO3- <=> ADP + Orthophosphate + (S)-Methylmalonyl-CoA (R01859, EC 6.4.1.3). Catalysed by propionyl-CoA carboxylase beta subunit: BLIF_1804; acetyl-CoA/propionyl-CoA/long-chain acyl-CoA carboxylase, biotin carboxylase, biotin carboxyl carrier protein: BLIF_1805.
- (S)-Methylmalonate semialdehyde => Methylmalonate. (S)-Methylmalonate semialdehyde + NAD+ + H2O <=> Methylmalonate + NADH + H+ (R03869, EC 1.2.1.3). Catalysed by aldehyde dehydrogenase (NAD+): BLIF_0505.
- L-Valine <=> 3-Methyl-2-oxobutanoic acid. L-Valine + 2-Oxoglutarate <=> 3-Methyl-2-oxobutanoic acid + L-Glutamate (R01214, EC 2.6.1.42). Catalysed by branched-chain amino acid aminotransferase: BLIF_0803.
- L-Isoleucine <=> (S)-3-Methyl-2-oxopentanoic acid. L-Isoleucine + 2-Oxoglutarate <=> (S)-3-Methyl-2-oxopentanoic acid + L-Glutamate (R02199, EC 2.6.1.42). Catalysed by branched-chain amino acid aminotransferase: BLIF_0803.
